Alternate Carbon Metabolism in Escherichia coli (genome 562.28398) (part 1 of 2)
Subsystem of BiGGr 562_28398, a genome-scale metabolic model of Escherichia coli (genome 562.28398). It holds 208 reactions and 215 genes.
The model file names no subsystems; reactions are grouped by the subsystem or pathway that their identifiers have in BiGG, VMH, KEGG or MetaCyc, so a group may be only a fragment of its pathway.

- alpha-D-ribose 1-phosphate(2-) <=> D-ribofuranose 5-phosphate(2-) in the cytosol. phosphopentomutase (EC 5.4.2, 5.4.2.2, 5.4.2.7), encoded by DIFPJHKF_04394. Rhea 18793.
- water + D-ribofuranose 5-phosphate(2-) => hydrogenphosphate + D-ribofuranose in the cytosol. ribose 5-phosphate phosphatase, encoded by DIFPJHKF_00821 or DIFPJHKF_02692 or DIFPJHKF_00672 or DIFPJHKF_02299 or DIFPJHKF_03700. Rhea 29471.
- ATP(4-) + D-ribofuranose => ADP(3-) + hydron + D-ribofuranose 5-phosphate(2-) in the cytosol. ribokinase (EC 2.7.1.15), encoded by DIFPJHKF_03754. Rhea 13697.
- ADP(3-) + propanoyl phosphate(2-) <=> ATP(4-) + propionate in the cytosol. Propionate kinase (EC 2.7.2.15), encoded by DIFPJHKF_03111. Rhea 23148.
- ATP(4-) + D-xylulose => ADP(3-) + hydron + D-xylulose 5-phosphate(2-) in the cytosol. xylulokinase (EC 2.7.1.17), encoded by DIFPJHKF_00060 or DIFPJHKF_03563. Rhea 10964.
- ATP(4-) + alpha-D-galactose <=> ADP(3-) + alpha-D-galactose 1-phosphate(2-) + hydron in the cytosol. galactokinase (EC 2.7.1.6), encoded by DIFPJHKF_00756. Rhea 13553.
- alpha-D-galactose 1-phosphate(2-) + UDP-alpha-D-glucose(2-) <=> D-glucopyranose 1-phosphate(2-) + UDP-alpha-D-galactose(2-) in the cytosol. UDPglucose--hexose-1-phosphate uridylyltransferase (EC 2.7.7.12), encoded by DIFPJHKF_00757.
- D-glucopyranose 1-phosphate(2-) <=> D-glucopyranose 6-phosphate(2-) in the cytosol. phosphoglucomutase (EC 5.4.2.2, 5.4.2.5, 5.4.2.8), encoded by DIFPJHKF_02692 or DIFPJHKF_00686 or DIFPJHKF_01318.
- D-glucopyranose 6-phosphate(2-) + UDP-alpha-D-glucose(2-) => hydron + alpha,alpha-trehalose 6-phosphate(2-) + UDP(3-) in the cytosol. alpha,alpha-trehalose-phosphate synthase (UDP-forming) (EC 2.4.1.15), encoded by DIFPJHKF_01901. Rhea 18889.
- trans-cinnamate + hydron + NADH(2-) + dioxygen => (E)-3-[(5S,6R)-5,6-dihydroxycyclohexa-1,3-dienyl]acrylate + NAD(1-) in the cytosol. Cinnamate dioxygenase (EC 1.14.12.19), encoded by DIFPJHKF_02552 and DIFPJHKF_02548 and DIFPJHKF_02550 and DIFPJHKF_02549. Rhea 25058.
- (E)-3-[(5S,6R)-5,6-dihydroxycyclohexa-1,3-dienyl]acrylate + NAD(1-) => trans-caffeate + hydron + NADH(2-) in the cytosol. 2,3-dihydroxycinnamate dehydrogenase (EC 1.3.1.87), encoded by DIFPJHKF_02551.
- trans-caffeate + dioxygen => hydron + 2-hydroxy-6-oxonona-2,4,7-trienedioate in the cytosol. 2,3-dihydroxycinnamate 1,2-dioxygenase (EC 1.13.11.16), encoded by DIFPJHKF_00348.
- hydron + (S)-lactaldehyde + NADH(2-) <=> (S)-propane-1,2-diol + NAD(1-) in the cytosol. lacaldehyde reductase (S-propane-1,2-diol forming) (EC 1.1.1.77), encoded by DIFPJHKF_02803. Rhea 15933.
- butanal + water + NAD(1-) => butyrate + 2 hydron + NADH(2-) in the cytosol. aldehyde dehydrogenase (butanal, NAD), no gene assigned. Rhea 69088.
- acetyl-CoA(4-) + butyrate => acetate + butyryl-CoA(4-) in the cytosol. Acetyl-CoA:butyrate-CoA transferase (EC 2.8.3.8), encoded by DIFPJHKF_02225 and DIFPJHKF_02224. Rhea 30071.
- D-glyceraldehyde + hydron + NADH(2-) <=> glycerol + NAD(1-) in the cytosol. alcohol dehydrogenase (glycerol) (EC 1.1.1.21, 1.1.1.72), encoded by DIFPJHKF_01480 or DIFPJHKF_01238. Rhea 30027.
- ATP(4-) + glycerol => ADP(3-) + sn-glycerol 3-phosphate(2-) + hydron in the cytosol. glycerol kinase (EC 2.7.1.30), encoded by DIFPJHKF_03926. Rhea 21644.
- sn-glycerol 3-phosphate(2-) + water => glycerol + hydrogenphosphate in the cytosol. glycerol-3-phosphatase (EC 3.1.3.2, 3.1.3.21), encoded by DIFPJHKF_00821 or DIFPJHKF_00672. Rhea 66372.
- glycerol + NAD(1-) => dihydroxyacetone + hydron + NADH(2-) in the cytosol. Glycerol dehydrogenase (EC 1.1.1.6), encoded by DIFPJHKF_03945. Rhea 13769.
- dihydroxyacetone + phosphonatoenolpyruvate => glycerone phosphate(2-) + pyruvate in the cytosol. Dihydroxyacetone phosphotransferase (EC 2.7.1.121), encoded by DIFPJHKF_01194 and DIFPJHKF_01192 and DIFPJHKF_02423 and DIFPJHKF_02422 and DIFPJHKF_01193. Rhea 18381.
- L-rhamnulose 1-phosphate(2-) <=> glycerone phosphate(2-) + (S)-lactaldehyde in the cytosol. Rhamnulose-1-phosphate aldolase (EC 4.1.2.19), encoded by DIFPJHKF_03902. Rhea 19689.
- D-tagatofuranose 1,6-bisphosphate(4-) <=> glycerone phosphate(2-) + glyceraldehyde 3-phosphate(2-) in the cytosol. Tagatose-bisphosphate aldolase (EC 4.1.2.40), encoded by (DIFPJHKF_03125 and DIFPJHKF_03130) or (DIFPJHKF_02096 and DIFPJHKF_02097).
- sn-glycerol 3-phosphate(2-) + NADP(3-) <=> glycerone phosphate(2-) + hydron + NADPH(4-) in the cytosol. glycerol-3-phosphate dehydrogenase (NADP) (EC 1.1.1.94), encoded by DIFPJHKF_03609. Rhea 11096.
- L-fuculose 1-phosphate(2-) <=> glycerone phosphate(2-) + (S)-lactaldehyde in the cytosol. L-fuculose 1-phosphate aldolase (EC 4.1.2.17), encoded by DIFPJHKF_02742 or DIFPJHKF_02804. Rhea 12933.
- glycerone phosphate(2-) + water => dihydroxyacetone + hydrogenphosphate in the cytosol. alkaline phosphatase (EC 3.1.3, 3.1.3.1, 3.1.3.2), encoded by DIFPJHKF_02692. Rhea 51728.
- water + (S)-lactaldehyde + NAD(1-) => 2 hydron + (S)-lactate + NADH(2-) in the cytosol. lactaldehyde dehydrogenase (EC 1.2.1.22), encoded by DIFPJHKF_01416. Rhea 14277.
- NAD(1-) + D-glucitol 6-phosphate(2-) <=> beta-D-fructofuranose 6-phosphate(2-) + hydron + NADH(2-) in the cytosol. sorbitol-6-phosphate dehydrogenase (EC 1.1.1.140), encoded by DIFPJHKF_02708. Rhea 19837.
- alpha-D-mannose 6-phosphate(2-) <=> beta-D-fructofuranose 6-phosphate(2-) in the cytosol. mannose-6-phosphate isomerase (EC 5.3.1.8), encoded by DIFPJHKF_01614.
- D-mannitol 1-phosphate(2-) + NAD(1-) <=> beta-D-fructofuranose 6-phosphate(2-) + hydron + NADH(2-) in the cytosol. mannitol-1-phosphate 5-dehydrogenase (EC 1.1.1.17), encoded by DIFPJHKF_03600. Rhea 19661.
- beta-D-fructofuranose 6-phosphate(2-) + water => beta-D-fructofuranose + hydrogenphosphate in the cytosol. D-fructose 6-phosphate phosphatase, encoded by DIFPJHKF_00821 or DIFPJHKF_03700 or DIFPJHKF_02692 or DIFPJHKF_02299 or DIFPJHKF_03825.
- D-glucopyranose <=> beta-D-fructofuranose in the cytosol. xylose isomerase (EC 5.3.1.5), encoded by DIFPJHKF_03564.
- ATP(4-) + beta-D-fructofuranose => ADP(3-) + beta-D-fructofuranose 6-phosphate(2-) + hydron in the cytosol. hexokinase (D-fructose:ATP) (EC 2.7.1.1, 2.7.1.4), encoded by DIFPJHKF_00394.
- D-psicose 6-phosphate(2-) <=> beta-D-fructofuranose 6-phosphate(2-) in the cytosol. Allulose 6-phosphate epimerase (EC 5.1.3, 5.1.3.-), encoded by DIFPJHKF_04090.
- galactitol 1-phosphate(2-) + NAD(1-) <=> hydron + NADH(2-) + D-tagatopyranose 1-phosphate(2-) in the cytosol. Galactitol-1-phosphate dehydrogenase (EC 1.1.1.251, 1.1.1.), encoded by DIFPJHKF_02091.
- D-mannonate + NAD(1-) <=> D-fructofuranuronate + hydron + NADH(2-) in the cytosol. Mannonate oxidoreductase (EC 1.1.1.57), encoded by DIFPJHKF_01544.
- D-glucopyranuronate <=> D-fructofuranuronate in the cytosol. glucuronate isomerase (D-glucuronate) (EC 5.3.1.12), encoded by DIFPJHKF_03090. Rhea 13049.
- D-altronate + NAD(1-) <=> hydron + NADH(2-) + D-tagaturonate in the cytosol. tagaturonate reductase (EC 1.1.1.58), encoded by DIFPJHKF_01522. Rhea 17813.
- 2-dehydro-L-idonate + hydron + NADH(2-) => L-idonate + NAD(1-) in the cytosol. 2-dehydro-L-gulonate reductase (NADH), encoded by DIFPJHKF_03550. Rhea 27818.
- 5-dehydro-D-gluconate + hydron + NADH(2-) <=> L-idonate + NAD(1-) in the cytosol. L-idonate 5-dehydrogenase (EC 1.1.1.264, 1.1.1.366), encoded by DIFPJHKF_04270. Rhea 21172.
- 3-(cis-5,6-dihydroxycyclohexa-1,3-dienyl)propanoate + NAD(1-) => 3-(2,3-dihydroxyphenyl)propanoate + hydron + NADH(2-) in the cytosol. 2,3-dihydroxyphenylpropionate dehydrogenase (EC 1.3.1.87), encoded by DIFPJHKF_02551. Rhea 25062.
- 3-(2,3-dihydroxyphenyl)propanoate + dioxygen => hydron + 2-hydroxy-6-oxonona-2,4-dienedioate in the cytosol. 2,3-dihydroxypheylpropionate 1,2-dioxygenase (EC 1.13.11.16), encoded by DIFPJHKF_00348.
- 2,5-didehydro-D-gluconate + hydron + NADPH(4-) => 5-dehydro-D-gluconate + NADP(3-) in the cytosol. 2,5-diketo-D-gluconate reductase (NADPH) (EC 1.1.1, 1.1.1.215), encoded by DIFPJHKF_03550. Rhea 27634.
- 5-dehydro-D-gluconate + hydron + NADPH(4-) => L-idonate + NADP(3-) in the cytosol. L-indonate 5-dehydrogenase (NADP) (EC 1.1.1.264), encoded by DIFPJHKF_04270. Rhea 21176.
- acetaldehyde + water + NADP(3-) => acetate + 2 hydron + NADPH(4-) in the cytosol. aldehyde dehydrogenase (acetaldehyde, NADP) (EC 1.2.1.-, 1.2.1.4, 1.2.1.5), encoded by DIFPJHKF_03588 or DIFPJHKF_03011 or DIFPJHKF_03005 or DIFPJHKF_00491 or DIFPJHKF_04272. Rhea 25298.
- 2-dehydro-L-idonate + hydron + NADPH(4-) => L-idonate + NADP(3-) in the cytosol. 2-dehydro-L-gulonate reductase (NADPH), encoded by DIFPJHKF_03550. Rhea 29839.
- gamma-glutamyl-gamma-aminobutyraldehyde + water + NADP(3-) <=> 4-(L-gamma-glutamylamino)butanoate + 2 hydron + NADPH(4-) in the cytosol. gamma-glutamyl-gamma aminobutyric acid dehydrogenase (EC 1.2.1.-), encoded by DIFPJHKF_01301. Rhea 28410.
- 4-(L-gamma-glutamylamino)butanoate + water => gamma-aminobutyric acid + L-glutamate(1-) in the cytosol. gamma-glutamyl-gamma-aminobutyric acid hydrolase (EC 3.5.1.94), encoded by DIFPJHKF_01299. Rhea 19737.
- ATP(4-) + L-glutamate(1-) + 1,4-butanediammonium => ADP(3-) + gamma-L-glutamylputrescinium(1+) + hydron + hydrogenphosphate in the cytosol. gamma glutamyl putrescine synthase (EC 6.3.1.11), encoded by DIFPJHKF_01298. Rhea 13633.
- gamma-L-glutamylputrescinium(1+) + water + dioxygen => gamma-glutamyl-gamma-aminobutyraldehyde + hydrogen peroxide + ammonium in the cytosol. gamma glutamyl putrescine oxidase, encoded by DIFPJHKF_01302. Rhea 28414.
- hydron + 3-hydroxypyruvate + NADPH(4-) => D-glycerate + NADP(3-) in the cytosol. Hydroxypyruvate reductase (NADPH) (EC 1.1.1, 1.1.1.79, 1.1.1.81), encoded by DIFPJHKF_01031 or DIFPJHKF_03550. Rhea 18657.
- water + NADP(3-) + propanal => 2 hydron + NADPH(4-) + propionate in the cytosol. aldehyde dehydrogenase (propanal, NADP), encoded by DIFPJHKF_03588 or DIFPJHKF_04272 or DIFPJHKF_03011. Rhea 27918.
- 3-dehydro-L-gulonate 6-phosphate + hydron => carbon dioxide + L-xylulose 5-phosphate(2-) in the cytosol. 3-keto-L-gulonate 6-phosphate decarboxylase (EC 4.1.1.85), encoded by DIFPJHKF_04204 or DIFPJHKF_03580. Rhea 14353.
- L-xylulose 5-phosphate(2-) => L-ribulose 5-phosphate(2-) in the cytosol. L-xylulose 5-phosphate 3-epimerase (EC 5.-.-.-, 5.1.3.22), encoded by DIFPJHKF_04205 or DIFPJHKF_03581. Rhea 18497.
- L-ribulose 5-phosphate(2-) <=> D-xylulose 5-phosphate(2-) in the cytosol. L-ribulose-phosphate 4-epimerase (EC 5.1.3.4), encoded by DIFPJHKF_00058 or DIFPJHKF_04206 or DIFPJHKF_03582. Rhea 22368.
- 2,3-diketogulonate + hydron + NADH(2-) => 3-dehydro-L-gulonate + NAD(1-) in the cytosol. 2,3 dioxo-L-gulonate reductase (EC 1.1.1.130), encoded by DIFPJHKF_03574. Rhea 21924.
- 3-dehydro-L-gulonate + ATP(4-) => 3-dehydro-L-gulonate 6-phosphate + ADP(3-) + hydron in the cytosol. 3-keto-L-gulonate kinase (EC 2.7.1.53), encoded by DIFPJHKF_03579. Rhea 28222.
- 2,5-didehydro-D-gluconate + hydron + NADPH(4-) => 2-dehydro-L-idonate + NADP(3-) in the cytosol. 2,5-diketo-D-gluconate reductase, encoded by DIFPJHKF_03012 or DIFPJHKF_00202. Rhea 35111.
- 2-dehydro-L-idonate + hydron + NADH(2-) => D-gluconate + NAD(1-) in the cytosol. 2-Dehydro-L-gulonate reductase to gluconate (NADH), encoded by DIFPJHKF_03550.
- D-gluconate + NAD(1-) <=> 5-dehydro-D-gluconate + hydron + NADH(2-) in the cytosol. 5-keto-D-gluconate 5-reductase, encoded by DIFPJHKF_02847 or DIFPJHKF_04269. Rhea 23940.
- 5-dehydro-D-gluconate + hydron + NADPH(4-) => D-gluconate + NADP(3-) in the cytosol. 5-dehydro-D-gluconate reductase (EC 1.1.1, 1.1.1.69), encoded by DIFPJHKF_04269. Rhea 23936.
- 2-oxepin-2(3H)-ylideneacetyl-CoA(4-) + 2 water + NADP(3-) => 3-oxo-5,6-dehydrosuberyl-CoA(5-) + 2 hydron + NADPH(4-) in the cytosol. oxepin-CoA hydrolase/ 3-oxo-5,6-dehydrosuberyl-CoA semialdehyde dehydrogenase (NADP+), encoded by DIFPJHKF_01388. Rhea 34875.
- 3-oxo-5,6-dehydrosuberyl-CoA(5-) + coenzyme A(4-) => 2,3-didehydroadipoyl-CoA(5-) + acetyl-CoA(4-) in the cytosol. 3-oxo-5,6-dehydrosuberyl-CoA thiolase (EC 2.3.1.223), encoded by DIFPJHKF_01398 and DIFPJHKF_01395. Rhea 34799.
- 2,3-didehydroadipoyl-CoA(5-) + water <=> (3S)-hydroxyadipyl-CoA(5-) in the cytosol. 2,3-dehydroadipyl-CoA hydratase (EC 4.2.1.17), encoded by DIFPJHKF_01394.
- (3S)-hydroxyadipyl-CoA(5-) + NAD(1-) <=> hydron + NADH(2-) + 3-oxoadipyl-CoA(5-) in the cytosol. 3-hydroxyadipyl-CoA dehydrogenase (NAD+) (EC 1.1.1.157, 1.1.1.35), encoded by DIFPJHKF_01396. Rhea 34851.
- 3-(3-hydroxyphenyl)propanoate + hydron + NADH(2-) + dioxygen => 3-(2,3-dihydroxyphenyl)propanoate + water + NAD(1-) in the cytosol. 3-(3-hydroxy-phenyl)propionate hydroxylase (EC 1.14.13.127), encoded by DIFPJHKF_00347. Rhea 24785.
- NAD(1-) + (-)-ureidoglycolate => hydron + NADH(2-) + oxalurate in the cytosol. ureidoglycolate dehydrogenase (EC 1.1.1.154, 1.1.1.350), encoded by DIFPJHKF_00513. Rhea 15329.
- hydron + 3-hydroxypyruvate + NADH(2-) => D-glycerate + NAD(1-) in the cytosol. Hydroxypyruvate reductase (NADH) (EC 1.1.1.26, 1.1.1.29, 1.1.1.81), encoded by DIFPJHKF_01031 or DIFPJHKF_03550. Rhea 17905.
- (R)-malate(2-) + NAD(1-) => carbon dioxide + NADH(2-) + pyruvate in the cytosol. malate decarboxylating oxidoreductase (decarboxylating) (EC 1.1.1.83), encoded by DIFPJHKF_01804. Rhea 18365.
- hydron + NADH(2-) + dioxygen + 3-phenylpropionate => 3-(cis-5,6-dihydroxycyclohexa-1,3-dienyl)propanoate + NAD(1-) in the cytosol. Phenylpropanoate Dioxygenase (EC 1.14.12.19), encoded by DIFPJHKF_02552 and DIFPJHKF_02548 and DIFPJHKF_02550 and DIFPJHKF_02549. Rhea 20357.
- L-galactonate + NAD(1-) => hydron + NADH(2-) + D-tagaturonate in the cytosol. L-galactonate oxidoreductase (EC 1.1.1.), encoded by DIFPJHKF_04367. Rhea 30183.
- trans-3-coumarate + hydron + NADH(2-) + dioxygen => trans-caffeate + water + NAD(1-) in the cytosol. 3-hydroxycinnamate hydroxylase (EC 1.14.13.127), encoded by DIFPJHKF_00347.
- water + NAD(1-) + phenylacetaldehyde <=> 2 hydron + NADH(2-) + phenylacetate in the cytosol. aldehyde dehydrogenase (phenylacetaldehyde, NAD) (EC 1.2.1.39, 1.2.1.5), encoded by DIFPJHKF_01386. Rhea 21392.
- hydron + (R)-lactaldehyde + NADPH(4-) => (R)-propane-1,2-diol + NADP(3-) in the cytosol. Propane-1,2-diol:NADP+ 1-oxidoreductase (EC 1.1.1), encoded by DIFPJHKF_00325.
- 3-hydroxypropanal + hydron + NADPH(4-) <=> propane-1,3-diol + NADP(3-) in the cytosol. 1,3-propanediol dehydrogenase, encoded by DIFPJHKF_03011. Rhea 35599.
- NADP(3-) + propionyl-CoA(4-) <=> hydron + NADPH(4-) + acryloyl-CoA(4-) in the cytosol. acrylyl-CoA reductase (EC 1.3.1.-, 1.3.1.84), encoded by DIFPJHKF_03246. Rhea 26454.
- hydron + (S)-methylmalonyl-CoA(5-) => carbon dioxide + propionyl-CoA(4-) in the cytosol. Methylmalonyl-CoA decarboxylase (EC 4.1.1.41, 4.1.1.9), encoded by DIFPJHKF_02923. Rhea 61340.
- propionyl-CoA(4-) + succinate(2-) => propionate + succinyl-CoA(5-) in the cytosol. Propanoyl-CoA: succinate CoA-transferase (EC 2.8.3.1), encoded by DIFPJHKF_02924. Rhea 28010.
- ATP(4-) + coenzyme A(4-) + propionate => ADP(3-) + hydrogenphosphate + propionyl-CoA(4-) in the cytosol. acetate-CoA ligase (ADP-forming) (EC 6.2.1.13), encoded by DIFPJHKF_04072 or DIFPJHKF_00335. Rhea 29843.
- hydrogenphosphate + propionyl-CoA(4-) => coenzyme A(4-) + propanoyl phosphate(2-) in the cytosol. Phosphate acetyltransferase (EC 2.3.1.222, 2.3.1.8), encoded by DIFPJHKF_02303. Rhea 28046.
- ATP(4-) + coenzyme A(4-) + phenylacetate => adenosine 5'-monophosphate(2-) + phenylacetyl-CoA(4-) + diphosphate(3-) in the cytosol. phenylacetate-CoA ligase (EC 6.2.1.30), encoded by DIFPJHKF_01399. Rhea 20956.
- water + phenylacetyl-CoA(4-) => coenzyme A(4-) + hydron + phenylacetate in the cytosol. phenylacetyl-CoA thioesterase, encoded by DIFPJHKF_01397. Rhea 70427.
- acetyl-CoA(4-) + maltose <=> 1-O-acetylmaltose + coenzyme A(4-) in the cytosol. maltose O-acetyltransferase (EC 2.3.1.79), encoded by DIFPJHKF_00457. Rhea 10456.
- acetyl-CoA(4-) + D-glucopyranose <=> 6-O-acetyl-beta-D-glucose + coenzyme A(4-) in the cytosol. D-glucose O-acetyltransferase (EC 2.3.1.79), encoded by DIFPJHKF_00457.
- 2-oxobutanoate + coenzyme A(4-) => formate + propionyl-CoA(4-) in the cytosol. 2-Oxobutanoate formate lyase (EC 2.3.1, 2.3.1.54), encoded by (DIFPJHKF_00901 and DIFPJHKF_00902 and DIFPJHKF_02589) or (DIFPJHKF_00901 and DIFPJHKF_00902) or (DIFPJHKF_00901 and DIFPJHKF_03110). Rhea 28054.
- formyl-CoA(4-) + oxalate(2-) <=> formate + oxalyl-CoA(5-) in the cytosol. Formyl-CoA Transferase (EC 2.8.3.16), encoded by DIFPJHKF_02380. Rhea 16545.
- hydron + oxalyl-CoA(5-) => carbon dioxide + formyl-CoA(4-) in the cytosol. Oxalyl-CoA decarboxylase (EC 4.1.1.8), encoded by DIFPJHKF_02379. Rhea 19333.
- water + oxaloacetate(2-) + propionyl-CoA(4-) => 2-methylcitrate(3-) + coenzyme A(4-) + hydron in the cytosol. 2-methylcitrate synthase (EC 2.3.3.5), encoded by DIFPJHKF_00333. Rhea 57492.
- 2-methylcitrate(3-) => (Z)-but-2-ene-1,2,3-tricarboxylate + water in the cytosol. 2-methylcitrate dehydratase (EC 4.2.1.79), encoded by DIFPJHKF_00334. Rhea 57496.
- (Z)-but-2-ene-1,2,3-tricarboxylate + water <=> (2S,3R)-3-hydroxybutane-1,2,3-tricarboxylate in the cytosol. 2-methylisocitrate dehydratase (EC 4.2.1.99), encoded by DIFPJHKF_00112. Rhea 17941.
- (2S,3R)-3-hydroxybutane-1,2,3-tricarboxylate <=> pyruvate + succinate(2-) in the cytosol. methylisocitrate lyase (EC 4.1.3.30), encoded by DIFPJHKF_00331. Rhea 16809.
- 6-phosphonato-2-dehydro-3-deoxy-D-galactate(3-) <=> glyceraldehyde 3-phosphate(2-) + pyruvate in the cytosol. 2-dehydro-3-deoxy-6-phosphogalactonate aldolase (EC 4.1.2.21, 4.1.2.55), encoded by DIFPJHKF_03696.
- glyceraldehyde 3-phosphate(2-) + water => D-glyceraldehyde + hydrogenphosphate in the cytosol. Glyceraldehyde-3-phosphate phosphatase, encoded by DIFPJHKF_01732.
- 2-dehydro-3-deoxy-D-arabinonate <=> (Z)-1,2-ethenediol + pyruvate in the cytosol. 2-dehydro-3-deoxy-D-arabinonate Aldolase, encoded by DIFPJHKF_04303 or DIFPJHKF_00270.
- 2-dehydro-3-deoxy-L-rhamnonate <=> (S)-lactaldehyde + pyruvate in the cytosol. 2-keto-3-deoxy-L-rhamnonate aldolase, encoded by DIFPJHKF_02249. Rhea 25784.
- hydron + (S)-lactaldehyde + NADPH(4-) => (S)-propane-1,2-diol + NADP(3-) in the cytosol. lacaldehyde reductase (S-propane-1,2-diol forming), encoded by DIFPJHKF_00325.
- 2,5-didehydro-D-gluconate + hydron + NADH(2-) => 5-dehydro-D-gluconate + NAD(1-) in the cytosol. 2,5-diketo-D-gluconate reductase (NADH), encoded by DIFPJHKF_03550. Rhea 30103.
- Cholate c + NAD(1-) => 3alpha,12alpha-dihydroxy-7-oxo-5beta-cholanate + hydron + NADH(2-) in the cytosol. 7-?-hydroxysteroid dehydrogenase, encoded by DIFPJHKF_01621. Rhea 19409.
- 2-dehydro-L-idonate + hydron + NADPH(4-) => D-gluconate + NADP(3-) in the cytosol. 2-Dehydro-L-gulonate reductase to gluconate (NADPH), encoded by DIFPJHKF_03550.
- curcumin + hydron + NADPH(4-) => dihydrocurcumin + NADP(3-) in the cytosol. NADPH-dependent curcumin reductase, encoded by DIFPJHKF_01451. Rhea 34819.
- dihydrocurcumin + hydron + NADPH(4-) => NADP(3-) + tetrahydrocurcumin in the cytosol. NADPH-dependent dihydrocurcumin reductase, encoded by DIFPJHKF_01451. Rhea 34811.
- hydron + NADH(2-) + 3-sulfolactaldehyde(1-) => 3-sulfopropanediol(1-) + NAD(1-) in the cytosol. 3-sulfolactaldehyde reductase, encoded by DIFPJHKF_03879.
- 3-hydroxypropanal + water + NAD(1-) => 3-hydroxypropionate + 2 hydron + NADH(2-) in the cytosol. 3-Hydroxypropanal Dehydrogenase, encoded by DIFPJHKF_01301. Rhea 59432.